One subsystem of AGORA 1.03 Methanomassiliicoccus luminyensis B10, a genome-scale metabolic model of Methanomassiliicoccus luminyensis B10: 6 reactions and 6 genes.

1. N-acetylglutamate synthase, EC 2.3.1.1
   Acetyl-CoA + L-glutamate(1-) → N-acetyl-L-glutamate(2-) + Coenzyme A + proton  (cytosol)
   Genes: g.223963.CDS.1623

2. Acetylornithine deacetylase, reversible
   N(2)-acetyl-L-ornithine + Water ⇌ acetate + Ornithine  (cytosol)
   Genes: g.223963.CDS.2286 or g.223963.CDS.2358

3. ornithine carbamoyltransferase, EC 2.1.3.3
   Carbamoyl phosphate + Ornithine ⇌ L-citrulline + proton + hydrogenphosphate  (cytosol)
   Genes: g.223963.CDS.974

4. Ornithine Decarboxylase, EC 4.1.1.17
   proton + Ornithine → carbon dioxide + Putrescine  (cytosol)
   Genes: g.223963.CDS.1006

5. N-acetyl-g-glutamyl-phosphate reductase, EC 1.2.1.38
   2-acetamido-5-oxopentanoate + Nicotinamide adenine dinucleotide phosphate + hydrogenphosphate ⇌ N-acetyl-L-gamma-glutamyl phosphate(3-) + proton + Nicotinamide adenine dinucleotide phosphate - reduced  (cytosol)
   Genes: g.223963.CDS.1078

6. L-Glutamate 5-Semialdehyde Dehydratase (Spontaneous)
   L-Glutamate 5-semialdehyde → 1-Pyrroline-5-carboxylate + Water + proton  (cytosol)
   Genes: unknown gene

Genes: g.223963.CDS.1623, g.223963.CDS.2286, g.223963.CDS.2358, g.223963.CDS.1078, g.223963.CDS.974, g.223963.CDS.1006

Subsystem: Urea cycle